Riboflavin metabolism in Enterococcus villorum
Subsystem of 112904.0 (lanl/friendlyNets), a genome-scale metabolic model of Enterococcus villorum. It holds 9 reactions and 5 genes.
The model file names no subsystems; reactions are grouped by the subsystem or pathway that their identifiers have in BiGG, VMH, KEGG or MetaCyc, so a group may be only a fragment of its pathway.

reaction | equation | compartment | EC | gene rule | PMID
rxn05040_c0: D-ribulose 5-phosphate formate-lyase (L-3,4-dihydroxybutan-2-one 4-phosphate-forming) | D-Ribulose5-phosphate -> Formate + 3-4-dihydroxy-2-butanone4-phosphate + H+ | cytosol | 4.1.99.12 | WP_081184051.1 | -
rxn03080_c0: 5-amino-6-(D-ribitylamino)uracil butanedionetransferase | 4--1-D-Ribitylamino-5-aminouracil + 3-4-dihydroxy-2-butanone4-phosphate -> 6-7-Dimethyl-8--1-D-ribityllumazine + 2 H2O + Phosphate + H+ | cytosol | 2.5.1.78 | WP_081184050.1 | -
rxn00048_c0: 6,7-Dimethyl-8-(1-D-ribityl)lumazine:6,7-dimethyl-8-(1-D-ribityl)lumazine 2,3-butanediyltransferase | H+ + 2 6-7-Dimethyl-8--1-D-ribityllumazine -> Riboflavin + 4--1-D-Ribitylamino-5-aminouracil | cytosol | 2.5.1.9 | WP_081184053.1 | -
rxn00392_c0: ATP:riboflavin 5'-phosphotransferase | Riboflavin + ATP -> FMN + ADP + H+ | cytosol | 2.7.1.26 | WP_081183802.1 | -
rxn00122_c0: ATP:FMN adenylyltransferase | ATP + FMN -> FAD + PPi | cytosol | 2.7.7.2 | WP_081183802.1 | -
rxn00300_c0: GTP 7,8-8,9-dihydrolase (diphosphate-forming) | GTP + 3 H2O -> 2,5-Diamino-6-(5'-phosphoribosylamino)-4-pyrimidineone + PPi + Formate + 3 H+ | cytosol | 3.5.4.25 | WP_081184051.1 | -
rxn02475_c0: 2,5-Diamino-6-hydroxy-4-(5-phosphoribosylamino)-pyrimidine 2-aminohydrolase | H2O + H+ + 2,5-Diamino-6-(5'-phosphoribosylamino)-4-pyrimidineone -> 5-Amino-6--5-phosphoribosylaminouracil + NH3 | cytosol | 3.5.4.26 | WP_081184054.1 | -
rxn02474_c0: 5-amino-6-(5-phosphoribitylamino)uracil:NADP+ 1'-oxidoreductase | 5-Amino-6--5-phosphoribitylaminouracil + NADP <-> NADPH + H+ + 5-Amino-6--5-phosphoribosylaminouracil | cytosol | 1.1.1.193 | WP_081184054.1 | -
rxn10506_c0: 2,5-diamino-6-ribitylamino-4(3H)-pyrimidinone 5'-phosphate deaminase | 2,5-diamino-6-ribitylamino-4(3H)-pyrimidinone 5'-phosphate + H2O + H+ -> NH3 + 5-Amino-6--5-phosphoribitylaminouracil | cytosol | 3.5.4.- | WP_081184054.1 | -

Genes: WP_081184051.1, WP_081183802.1, WP_081184050.1, WP_081184053.1, WP_081184054.1